Path2Models BMID000000140984: Atrazine degradation
Organism: Staphylococcus aureus (strain MW2)
1 reaction and 3 genes.
The model assigns no subsystems; reactions are grouped by the KEGG pathway of their KEGG reaction, so a group may be only a fragment of its pathway. Arrows are two-way because the pipeline did not curate directions.

1. Urea amidohydrolase, EC 3.5.1.5
   2 H(+) + urea + H2O ⇌ CO(2) + 2 NH4(+)  (intracellular)
   Genes: MW2206 or MW2207 or MW2208
   KEGG R00131